kbase_com (YunliEricHsieh/IMIC): Reactions with no subsystem (part 41 of 55)
Organism: an organism or community that the file does not name
17801 reactions and 8710 genes.

reaction | equation | compartment | EC | gene rule | PMID
MNXR152934_c1 | MNXM1104774 + MNXM1277 -> MNXM727276 + MNXM735017 | cytosol_1 | - | HLX43_06085 | -
MNXR136186_c1_r | 6 MNXM8 + 6 H2O + MNXM3 + MNXM314 + 7 MNXM727276 + 6 MNXM1105937 -> 6 MNXM10 + MNXM11 + 7 MNXM1104266 + 6 MNXM1105762 + MNXM728294 | cytosol_1 | - | HLX43_05895 and HLX43_00435 | -
MNXR101876_c1 | MNXM10 + MNXM1 + MNXM2178 -> MNXM8 + MNXM558 | cytosol_1 | - | HLX43_01035 or HLX43_13265 | -
MNXR99639_c1 | MNXM737340 + MNXM558 -> MNXM25 + MNXM2178 | cytosol_1 | - | HLX43_10255 | -
MNXR99882_c1 | MNXM66 + MNXM2178 -> MNXM77 + MNXM558 | cytosol_1 | - | HLX43_03940 | -
MNXR190670_c1 | MNXM1102072 + MNXM558 -> MNXM1 + MNXM1102167 + MNXM223 | cytosol_1 | - | HLX43_14105 and HLX43_08390 | -
MNXR110922_c1_r | MNXM1 + MNXM1102167 + MNXM2152 -> MNXM1102072 + MNXM414 | cytosol_1 | - | HLX43_03940 | -
MNXR188982_c1 | MNXM1102072 + MNXM1903 -> MNXM1 + MNXM1102167 + MNXM90440 | cytosol_1 | - | HLX43_09620 | -
MNXR149828_c1_r | MNXM1102167 + MNXM739345 -> MNXM1102072 + MNXM2152 | cytosol_1 | - | HLX43_11855 | -
MNXR152975_c1 | MNXM1102072 + MNXM726864 -> MNXM1140 + MNXM733832 | cytosol_1 | - | HLX43_08705 and HLX43_08720 | -
MNXR152975_c1_r | MNXM1140 + MNXM733832 -> MNXM1102072 + MNXM726864 | cytosol_1 | - | HLX43_11855 | -
MNXR110922_c1 | MNXM1102072 + MNXM414 -> MNXM1 + MNXM1102167 + MNXM2152 | cytosol_1 | - | HLX43_05490 | -
MNXR190670_c1_r | MNXM1 + MNXM1102167 + MNXM223 -> MNXM1102072 + MNXM558 | cytosol_1 | - | HLX43_08225 | -
MNXR153384_c1 | MNXM1102072 + MNXM726893 -> MNXM1 + MNXM1102167 + MNXM729220 | cytosol_1 | - | HLX43_14640 | -
MNXR95450_c1 | MNXM1 + MNXM3 + MNXM728294 -> 2 MNXM40333 | cytosol_1 | - | HLX43_06810 | -
MNXR146317_c1 | MNXM40333 + MNXM741334 -> H2O + MNXM729079 + MNXM735047 | cytosol_1 | - | HLX43_11550 | -
MNXR145593_c1 | H2O + MNXM738804 + MNXM729079 -> MNXM741334 + MNXM1106044 | cytosol_1 | - | HLX43_14645 or (HLX43_03595 and HLX43_09050 and HLX43_07575) | -
MNXR145593_c1_r | MNXM741334 + MNXM1106044 -> H2O + MNXM738804 + MNXM729079 | cytosol_1 | - | HLX43_05360 | -
MNXR151718_c1 | H2O + MNXM738804 + MNXM729079 -> MNXM741334 + MNXM2245 | cytosol_1 | - | HLX43_05550 and HLX43_10350 | -
MNXR151718_c1_r | MNXM741334 + MNXM2245 -> H2O + MNXM738804 + MNXM729079 | cytosol_1 | - | HLX43_13770 | -
MNXR150010_c1 | H2O + MNXM729079 + MNXM163551 -> MNXM741334 + MNXM731288 | cytosol_1 | - | HLX43_12980 or HLX43_12965 or HLX43_12975 or HLX43_12970 | -
MNXR150010_c1_r | MNXM741334 + MNXM731288 -> H2O + MNXM729079 + MNXM163551 | cytosol_1 | - | HLX43_14190 | -
MNXR146530_c1 | MNXM1 + MNXM738702 + MNXM729079 -> MNXM5 + MNXM741334 | cytosol_1 | - | HLX43_05360 | -
MNXR99877_c1 | MNXM5 + MNXM66 -> MNXM1 + MNXM77 + MNXM738702 | cytosol_1 | - | HLX43_12240 | -
MNXR100482_c1 | MNXM1 + MNXM60 -> H2O + MNXM13 | cytosol_1 | - | HLX43_03080 | -
MNXR100482_c1_r | H2O + MNXM13 -> MNXM1 + MNXM60 | cytosol_1 | - | - | -
MNXR192665_c1 | MNXM1 + MNXM1105937 + MNXM66 -> MNXM1105762 + MNXM77 | cytosol_1 | - | HLX43_03415 | -
MNXR146494_c1 | MNXM1105762 + MNXM232 -> MNXM1 + MNXM1105937 + MNXM191 | cytosol_1 | - | HLX43_14665 | -
MNXR137735_c1_r | MNXM1105937 + MNXM1108206 + MNXM77 -> 2 H2O + MNXM9 + MNXM1105762 + MNXM555 | cytosol_1 | - | HLX43_10210 | -
MNXR192635_c1 | MNXM1105762 + MNXM1104459 -> MNXM1 + MNXM1105937 + MNXM1104535 | cytosol_1 | - | HLX43_13935 and HLX43_08110 | -
MNXR192660_c1 | MNXM25 + MNXM1 + MNXM1105937 -> MNXM1105762 + MNXM737340 | cytosol_1 | - | HLX43_12145 | -
MNXR192665_c1_r | MNXM1105762 + MNXM77 -> MNXM1 + MNXM1105937 + MNXM66 | cytosol_1 | - | HLX43_14235 and HLX43_04230 | -
MNXR192397_c1 | MNXM1 + MNXM1105937 + MNXM1093479 -> MNXM1105762 + MNXM1106007 | cytosol_1 | - | HLX43_12650 | -
MNXR192397_c1_r | MNXM1105762 + MNXM1106007 -> MNXM1 + MNXM1105937 + MNXM1093479 | cytosol_1 | - | HLX43_05550 and HLX43_10350 | -
MNXR190501_c1 | MNXM1104266 + MNXM1093479 -> MNXM727276 + MNXM1104685 | cytosol_1 | - | HLX43_07455 | -
MNXR190501_c1_r | MNXM727276 + MNXM1104685 -> MNXM1104266 + MNXM1093479 | cytosol_1 | - | HLX43_05260 and HLX43_00595 | -
MNXR190494_c1 | 2 MNXM1104266 -> MNXM727276 + MNXM1103802 | cytosol_1 | - | HLX43_10720 | -
MNXR145223_c1 | H2O + MNXM1104266 + MNXM1103802 -> MNXM1 + MNXM727276 + MNXM1104235 | cytosol_1 | - | HLX43_00485 | -
MNXR195397_c1 | MNXM1104235 -> H2O + MNXM1137668 | cytosol_1 | - | HLX43_14645 or (HLX43_03595 and HLX43_09050 and HLX43_07575) | -
MNXR195397_c1_r | H2O + MNXM1137668 -> MNXM1104235 | cytosol_1 | - | HLX43_05550 and HLX43_10350 | -
MNXR145221_c1 | 2 MNXM1 + 2 MNXM738702 + MNXM1104235 -> MNXM727276 + 2 MNXM5 + MNXM1105057 | cytosol_1 | - | HLX43_06270 | -
MNXR145601_c1 | MNXM3 + MNXM1105057 -> MNXM1 + MNXM40333 + MNXM738283 | cytosol_1 | - | HLX43_01325 | -
MNXR101872_c1 | MNXM10 + MNXM1 + MNXM232 -> MNXM8 + MNXM191 | cytosol_1 | - | HLX43_01050 | -
MNXR100326_c1 | MNXM8 + MNXM89612 -> MNXM10 + MNXM1 + MNXM460 | cytosol_1 | - | HLX43_08785 | -
MNXR134937_c1 | MNXM10 + MNXM1 + MNXM8210 -> MNXM8 + MNXM8209 | cytosol_1 | - | HLX43_09645 | -
MNXR190509_c1 | MNXM8 + MNXM727276 + MNXM75 -> MNXM10 + MNXM1 + MNXM1104266 | cytosol_1 | - | HLX43_00335 and HLX43_11985 | -
MNXR134941_c1 | MNXM10 + MNXM1 + MNXM8027 -> MNXM8 + MNXM8026 | cytosol_1 | - | HLX43_05550 and HLX43_10350 | -
MNXR95749_c1 | MNXM8 + H2O + MNXM75 -> MNXM10 + 2 MNXM1 + MNXM26 | cytosol_1 | - | HLX43_10210 | -
MNXR134931_c1 | MNXM10 + MNXM1 + MNXM8197 -> MNXM8 + MNXM8195 | cytosol_1 | - | HLX43_05360 | -
MNXR101439_c1 | MNXM8 + MNXM1107192 -> MNXM10 + MNXM1 + MNXM46 | cytosol_1 | - | HLX43_13925 or HLX43_07635 | -
MNXR134934_c1 | MNXM10 + MNXM1 + MNXM8015 -> MNXM8 + MNXM6636 | cytosol_1 | - | HLX43_14645 or (HLX43_03595 and HLX43_09050 and HLX43_07575) | -
MNXR101040_c1 | MNXM8 + MNXM731835 -> MNXM10 + MNXM1 + MNXM23 | cytosol_1 | - | HLX43_12750 | -
MNXR148945_c1 | MNXM10 + 2 MNXM1 + MNXM728708 -> MNXM8 + MNXM726235 | cytosol_1 | - | HLX43_13065 | -
MNXR148953_c1 | MNXM731940 + MNXM726235 -> MNXM13 + MNXM740696 + MNXM728615 | cytosol_1 | - | HLX43_14090 | -
MNXR187624_c1_r | MNXM13 + MNXM740696 + MNXM725936 -> MNXM731940 + MNXM728993 | cytosol_1 | - | - | -
MNXR187624_c1 | MNXM731940 + MNXM728993 -> MNXM13 + MNXM740696 + MNXM725936 | cytosol_1 | - | - | -
MNXR103099_c1_r | MNXM13 + MNXM40333 + MNXM73 -> MNXM3 + MNXM46 | cytosol_1 | - | - | -
MNXR147821_c1_r | MNXM3 + MNXM529 + MNXM741612 -> MNXM1 + MNXM9 + MNXM1446 + MNXM40333 | cytosol_1 | - | HLX43_07345 | -
MNXR105116_c1_r | MNXM1446 + MNXM1105731 -> H2O + MNXM147329 | cytosol_1 | - | HLX43_14300 | -
MNXR105116_c1 | H2O + MNXM147329 -> MNXM1446 + MNXM1105731 | cytosol_1 | - | HLX43_01110 or HLX43_01100 or HLX43_01105 or HLX43_01095 | -
MNXR95696_c1 | MNXM20 + MNXM1105731 -> MNXM23 + MNXM331 | cytosol_1 | - | HLX43_04330 | -
MNXR103067_c1 | H2O + MNXM23 + MNXM232 -> MNXM13 + MNXM26 + MNXM191 | cytosol_1 | - | HLX43_02255 | -
MNXR190874_c1_r | MNXM13 + MNXM1106164 -> MNXM1 + MNXM529 | cytosol_1 | - | - | -
MNXR104650_c1 | 3 MNXM1 + 3 MNXM738702 + MNXM726339 -> 3 H2O + 3 MNXM5 + MNXM124865 | cytosol_1 | - | HLX43_12585 | -
MNXR97007_c1 | MNXM124865 + MNXM418 -> MNXM26 + MNXM738068 | cytosol_1 | - | HLX43_02855 | -
MNXR95269_c1 | MNXM3 + MNXM26 -> MNXM40333 + MNXM280 | cytosol_1 | - | HLX43_08785 | -
MNXR95427_c1 | H2O + MNXM280 -> MNXM1 + MNXM9 + MNXM26 | cytosol_1 | - | - | -
MNXR95270_c1 | MNXM1 + MNXM1103847 -> MNXM13 + MNXM664 | cytosol_1 | - | HLX43_09930 or (HLX43_03025 and HLX43_02065) | -
MNXR148728_c1 | 2 MNXM1 + MNXM738702 + MNXM728706 -> MNXM5 + MNXM728734 | cytosol_1 | - | HLX43_01070 and HLX43_00845 | -
MNXR191204_c1 | MNXM5 + MNXM89661 -> MNXM1 + MNXM738702 + MNXM1093495 | cytosol_1 | - | HLX43_06130 | -
MNXR191204_c1_r | MNXM1 + MNXM738702 + MNXM1093495 -> MNXM5 + MNXM89661 | cytosol_1 | - | HLX43_05425 | -
MNXR100389_c1 | MNXM5 + MNXM734080 -> MNXM13 + MNXM145 + MNXM738702 | cytosol_1 | - | - | -
MNXR190887_c1 | MNXM145 -> MNXM1 + MNXM39 + MNXM1102295 | cytosol_1 | - | HLX43_02490 | -
MNXR190029_c1 | MNXM1102295 + MNXM737103 -> 2 H2O + MNXM1 + MNXM9 + MNXM1107755 | cytosol_1 | - | HLX43_15110 | -
MNXR192030_c1 | MNXM1 + 2 MNXM1107755 -> MNXM270 + MNXM737103 | cytosol_1 | - | HLX43_07875 | -
MNXR192610_c1 | MNXM3 + MNXM270 -> MNXM1 + MNXM40333 + MNXM1105928 | cytosol_1 | - | HLX43_05950 and HLX43_07910 | -
MNXR192639_c1 | MNXM3 + MNXM1105928 -> MNXM11 + MNXM1105937 | cytosol_1 | - | HLX43_11855 | -
MNXR192389_c1 | MNXM1 + MNXM1105937 + MNXM1104435 -> MNXM1105762 + MNXM1104661 | cytosol_1 | - | HLX43_02410 | -
MNXR192389_c1_r | MNXM1105762 + MNXM1104661 -> MNXM1 + MNXM1105937 + MNXM1104435 | cytosol_1 | - | HLX43_12840 and HLX43_08820 and HLX43_12845 | -
MNXR190503_c1 | MNXM1104266 + MNXM1104435 -> MNXM727276 + MNXM1103776 | cytosol_1 | - | HLX43_00215 | -
MNXR190503_c1_r | MNXM727276 + MNXM1103776 -> MNXM1104266 + MNXM1104435 | cytosol_1 | - | HLX43_03280 | -
MNXR188714_c1 | MNXM9 + MNXM1104266 -> MNXM727276 + MNXM280 | cytosol_1 | - | (HLX43_01840 and HLX43_11765) or (HLX43_01840 and HLX43_11765) | -
MNXR95269_c1_r | MNXM40333 + MNXM280 -> MNXM3 + MNXM26 | cytosol_1 | - | HLX43_06085 | -
MNXR190571_c1 | MNXM3 + MNXM727276 + MNXM26 -> MNXM1 + MNXM11 + MNXM1104266 + MNXM728294 | cytosol_1 | - | HLX43_03610 | -
MNXR190844_c1 | H2O + MNXM1104266 + MNXM46 -> MNXM1 + MNXM727276 + MNXM1107753 | cytosol_1 | - | HLX43_09685 | -
MNXR146717_c1 | 4 MNXM1 + MNXM726770 -> 4 MNXM13 + MNXM1322 | cytosol_1 | - | HLX43_01405 and HLX43_01395 | -
MNXR145677_c1 | MNXM1 + MNXM256 + MNXM1103447 -> MNXM13 + MNXM739352 | cytosol_1 | - | HLX43_05550 and HLX43_10350 | -
MNXR149063_c1 | MNXM1 + MNXM731940 + MNXM728621 -> MNXM13 + MNXM740696 + MNXM728611 | cytosol_1 | - | HLX43_14235 and HLX43_04230 | -
MNXR152680_c1_r | MNXM1 + MNXM738702 + MNXM728611 -> MNXM5 + MNXM725897 | cytosol_1 | - | HLX43_05550 and HLX43_10350 | -
MNXR95750_c1 | H2O + MNXM5 + MNXM75 -> 2 MNXM1 + MNXM26 + MNXM738702 | cytosol_1 | - | HLX43_12395 | -
MNXR96481_c1 | 2 MNXM1 + MNXM742 -> MNXM13 + MNXM729302 | cytosol_1 | - | HLX43_15895 | -
MNXR158192_c1_r | MNXM729302 + MNXM741173 + MNXM1231 -> 3 H2O + MNXM1107769 | cytosol_1 | - | HLX43_06800 | -
MNXR123347_c1_r | MNXM1107769 + MNXM1105732 -> H2O + MNXM40496 | cytosol_1 | - | HLX43_00485 | -
MNXR123347_c1 | H2O + MNXM40496 -> MNXM1107769 + MNXM1105732 | cytosol_1 | - | HLX43_05550 and HLX43_10350 | -
MNXR95693_c1 | MNXM1105732 -> MNXM1105731 | cytosol_1 | - | HLX43_08115 | -
MNXR190644_c1 | MNXM3 + 2 MNXM1105731 -> MNXM1 + MNXM9 + MNXM1104679 + MNXM40333 | cytosol_1 | - | HLX43_02420 and HLX43_02415 and HLX43_13240 and HLX43_13235 | -
MNXR155691_c1 | H2O + MNXM1 + MNXM266 -> MNXM729302 + MNXM234 | cytosol_1 | - | HLX43_05550 and HLX43_10350 | -
MNXR105160_c1 | MNXM1 + MNXM3 + MNXM234 -> MNXM40333 + MNXM572 | cytosol_1 | - | HLX43_05070 | -
MNXR151239_c1 | MNXM1 + MNXM40333 + MNXM732594 -> MNXM3 + MNXM731177 | cytosol_1 | - | HLX43_02855 | -
MNXR103099_c1 | MNXM3 + MNXM46 -> MNXM13 + MNXM40333 + MNXM73 | cytosol_1 | - | HLX43_07905 or HLX43_05965 | -
MNXR95450_c1_r | 2 MNXM40333 -> MNXM1 + MNXM3 + MNXM728294 | cytosol_1 | - | HLX43_05950 and HLX43_07910 | -
MNXR149175_c1 | MNXM1 + MNXM3 + MNXM741369 -> MNXM332 + MNXM735498 | cytosol_1 | - | HLX43_00485 | -
MNXR95451_c1 | MNXM728294 + MNXM332 -> MNXM40333 + MNXM11 | cytosol_1 | - | HLX43_14235 and HLX43_04230 | -
MNXR175999_c1 | MNXM11 + MNXM10882 -> MNXM3 + MNXM12289 | cytosol_1 | - | HLX43_05650 or HLX43_05645 or HLX43_09550 | -
MNXR177186_c1 | 2 MNXM12289 + MNXM1193 -> H2O + MNXM1103916 + 2 MNXM13032 | cytosol_1 | - | - | -
MNXR114669_c1_r | MNXM11 + MNXM1103916 -> H2O + MNXM1100966 | cytosol_1 | - | - | -
MNXR114669_c1 | H2O + MNXM1100966 -> MNXM11 + MNXM1103916 | cytosol_1 | - | HLX43_12150 or HLX43_12160 | -
MNXR177587_c1 | MNXM11 + MNXM8251 -> MNXM3 + MNXM727945 | cytosol_1 | - | - | -
MNXR145948_c1 | MNXM3 + MNXM1107945 -> MNXM1 + MNXM40333 + MNXM1103932 | cytosol_1 | - | HLX43_12245 | -
MNXR145948_c1_r | MNXM1 + MNXM40333 + MNXM1103932 -> MNXM3 + MNXM1107945 | cytosol_1 | - | HLX43_12780 and HLX43_07295 and HLX43_05930 and HLX43_11015 and HLX43_15850 and HLX43_10895 and HLX43_13840 | -
MNXR138209_c1 | MNXM3 + MNXM440 -> MNXM1 + MNXM40333 + MNXM649 | cytosol_1 | - | HLX43_08785 | -
MNXR134956_c1 | MNXM1 + MNXM738702 + MNXM10116 -> MNXM5 + MNXM10035 | cytosol_1 | - | HLX43_05155 | -
MNXR134957_c1 | MNXM10035 -> H2O + MNXM9168 | cytosol_1 | - | HLX43_13935 and HLX43_08110 | -
MNXR134958_c1 | MNXM1 + MNXM738702 + MNXM9168 -> MNXM5 + MNXM7607 | cytosol_1 | - | HLX43_04695 and HLX43_00360 | -
MNXR192434_c1 | MNXM5 + MNXM1105858 -> MNXM1 + MNXM738702 + MNXM1104491 | cytosol_1 | - | HLX43_01900 | -
MNXR188641_c1 | H2O + MNXM1104491 -> MNXM1 + MNXM734080 | cytosol_1 | - | HLX43_08785 | -
MNXR134932_c1 | MNXM10 + MNXM1 + MNXM8220 -> MNXM8 + MNXM8218 | cytosol_1 | - | HLX43_05745 | -
MNXR99876_c1 | MNXM8 + MNXM66 -> MNXM10 + MNXM1 + MNXM77 | cytosol_1 | - | HLX43_09350 | -
MNXR134947_c1 | MNXM10 + MNXM1 + MNXM8025 -> MNXM8 + MNXM8023 | cytosol_1 | - | HLX43_05105 | -
MNXR95725_c1 | MNXM8 + MNXM1108092 -> MNXM10 + MNXM1 + MNXM75 | cytosol_1 | - | HLX43_09630 | -
MNXR134940_c1 | MNXM10 + MNXM1 + MNXM8019 -> MNXM8 + MNXM6644 | cytosol_1 | - | HLX43_00930 | -
MNXR101339_c1 | MNXM8 + MNXM1608 -> MNXM10 + MNXM13 + MNXM23 | cytosol_1 | - | HLX43_11275 and HLX43_06495 | -
MNXR192658_c1 | MNXM10 + 2 MNXM1 + MNXM1105928 -> MNXM8 + MNXM1107623 | cytosol_1 | - | HLX43_05550 and HLX43_10350 | -
MNXR99475_c1 | MNXM8 + MNXM39 -> MNXM10 + MNXM13 | cytosol_1 | - | HLX43_13895 | -
MNXR134945_c1 | MNXM10 + MNXM1 + MNXM8005 -> MNXM8 + MNXM8006 | cytosol_1 | - | HLX43_09775 | -
MNXR101882_c1 | MNXM8 + MNXM3 -> MNXM1 + MNXM40333 + MNXM5 | cytosol_1 | - | HLX43_07665 and HLX43_05125 and HLX43_09250 and HLX43_03580 | -
MNXR96039_c1 | MNXM1 + MNXM738702 + MNXM1177 -> MNXM9 + MNXM5 + MNXM361 | cytosol_1 | - | HLX43_14095 | -
MNXR125801_c1 | MNXM23 + MNXM361 -> 2 H2O + MNXM1 + MNXM807 | cytosol_1 | - | HLX43_09645 | -
MNXR134943_c1 | MNXM10 + MNXM1 + MNXM8196 -> MNXM8 + MNXM8194 | cytosol_1 | - | HLX43_05550 and HLX43_10350 | -
MNXR145204_c1 | MNXM8 + MNXM1105919 -> MNXM10 + MNXM1 + MNXM305 | cytosol_1 | - | HLX43_09645 | -
MNXR149075_c1 | MNXM10 + 2 MNXM1 + MNXM733433 -> MNXM8 + MNXM728618 | cytosol_1 | - | HLX43_05360 | -
MNXR149081_c1 | MNXM731940 + MNXM728618 -> MNXM13 + MNXM740696 + MNXM728599 | cytosol_1 | - | HLX43_03940 | -
MNXR152659_c1_r | MNXM738702 + MNXM728599 -> MNXM5 + MNXM733306 | cytosol_1 | - | HLX43_00435 and HLX43_05895 | -
MNXR104541_c1 | H2O + MNXM5 + MNXM172 -> MNXM25 + 2 MNXM1 + MNXM738702 | cytosol_1 | - | HLX43_05550 and HLX43_10350 | -
MNXR149087_c1 | 2 MNXM1 + MNXM738702 + MNXM728724 -> MNXM5 + MNXM728548 | cytosol_1 | - | HLX43_12145 | -
MNXR145718_c1 | MNXM5 + MNXM1104393 -> MNXM1 + MNXM738702 + MNXM1102150 | cytosol_1 | - | HLX43_15645 and HLX43_05235 | -
MNXR188117_c1 | H2O + MNXM29 + MNXM1102150 -> MNXM737787 + MNXM1103936 | cytosol_1 | - | HLX43_00795 | -
MNXR166698_c1 | 2 MNXM1 + MNXM1103936 + MNXM1094915 -> H2O + MNXM511 + MNXM1104522 | cytosol_1 | - | HLX43_05685 | -
MNXR165700_c1 | MNXM1102376 + MNXM1104522 -> MNXM1 + MNXM1103936 + MNXM1094915 | cytosol_1 | - | HLX43_01405 and HLX43_01395 | -
MNXR165854_c1 | H2O + MNXM3 + MNXM37 + MNXM1094915 -> MNXM1 + MNXM9 + MNXM40333 + MNXM741173 + MNXM1094916 | cytosol_1 | - | HLX43_05150 | -
MNXR108734_c1 | MNXM3 + MNXM1094916 -> MNXM1 + MNXM9 + MNXM40333 + MNXM1105983 | cytosol_1 | - | HLX43_02050 | -
MNXR111053_c1 | MNXM3 + MNXM60 + MNXM1105983 -> MNXM1 + MNXM9 + MNXM40333 + MNXM728322 | cytosol_1 | - | HLX43_03050 | -
MNXR188121_c1 | MNXM1 + MNXM286 + MNXM1101285 -> MNXM735047 + MNXM1103285 | cytosol_1 | - | HLX43_06270 | -
MNXR146323_c1 | MNXM741334 + MNXM1103285 -> H2O + MNXM729079 + MNXM436 | cytosol_1 | - | HLX43_13935 and HLX43_08110 | -
MNXR96118_c1 | MNXM3 + MNXM436 -> MNXM40333 + MNXM344 | cytosol_1 | - | HLX43_00795 | -
MNXR95613_c1 | MNXM23 + MNXM344 -> MNXM1 + MNXM73 + MNXM436 | cytosol_1 | - | HLX43_07325 | -
MNXR103169_c1 | MNXM1 + MNXM1397 -> MNXM1408 | cytosol_1 | - | HLX43_13935 and HLX43_08110 | -
MNXR188249_c1 | MNXM37 + MNXM1408 -> 2 MNXM1 + MNXM741173 + MNXM1103365 + MNXM1422 | cytosol_1 | - | HLX43_07635 | -
MNXR190625_c1 | MNXM1102376 + MNXM1103365 -> MNXM1103936 + MNXM1104518 | cytosol_1 | - | HLX43_01600 | -
MNXR144590_c1 | MNXM1103936 + MNXM740461 -> MNXM729302 + MNXM1102150 + MNXM731218 | cytosol_1 | - | HLX43_08715 | -
MNXR188456_c1 | MNXM5 + MNXM1102150 -> MNXM738702 + MNXM511 | cytosol_1 | - | HLX43_00915 | -
MNXR188454_c1 | H2O + MNXM511 -> MNXM1 + MNXM1102376 | cytosol_1 | - | HLX43_11540 | -
MNXR139056_c1 | MNXM3 + MNXM741173 + MNXM1102376 -> MNXM1 + MNXM9 + MNXM40333 + MNXM33047 | cytosol_1 | - | HLX43_08725 | -
MNXR151780_c1 | MNXM735438 + 4 MNXM1 + 4 MNXM731962 -> 2 H2O + 4 MNXM731953 | cytosol_1 | - | HLX43_00290 | -
MNXR151783_c1 | MNXM731835 + 2 MNXM731953 -> 2 MNXM1 + MNXM23 + 2 MNXM731962 | cytosol_1 | - | HLX43_14175 and HLX43_15350 | -
MNXR95940_c1 | MNXM1 + MNXM739527 -> MNXM13 + MNXM328 | cytosol_1 | - | HLX43_01325 | -
MNXR95554_c1 | H2O + MNXM328 -> MNXM118 + MNXM117 | cytosol_1 | - | HLX43_02660 | -
MNXR153283_c1 | MNXM1 + MNXM738702 + MNXM118 + MNXM361 -> H2O + MNXM5 + MNXM741439 | cytosol_1 | - | - | -
MNXR153413_c1 | MNXM5 + MNXM730435 -> MNXM1 + MNXM622 + MNXM738702 | cytosol_1 | - | (HLX43_13890 and HLX43_06170) or HLX43_13895 or HLX43_06165 | -
MNXR192655_c1 | 2 MNXM1 + MNXM738702 + MNXM1105928 -> MNXM5 + MNXM1107623 | cytosol_1 | - | HLX43_14235 and HLX43_04230 | -
MNXR109861_c1 | MNXM5 + MNXM582 -> MNXM1 + MNXM738702 + MNXM936 | cytosol_1 | - | HLX43_12895 | -
MNXR149077_c1 | 2 MNXM1 + MNXM738702 + MNXM733433 -> MNXM5 + MNXM728618 | cytosol_1 | - | HLX43_05685 | -
MNXR104378_c1 | MNXM5 + MNXM602 -> MNXM1 + MNXM738702 + MNXM611 | cytosol_1 | - | HLX43_05550 and HLX43_10350 | -
MNXR148726_c1 | MNXM10 + 2 MNXM1 + MNXM728706 -> MNXM8 + MNXM728734 | cytosol_1 | - | HLX43_07420 | -
MNXR149053_c1 | MNXM728734 + MNXM731940 -> MNXM13 + MNXM728607 + MNXM740696 | cytosol_1 | - | HLX43_09775 | -
MNXR152676_c1_r | MNXM738702 + MNXM728607 -> MNXM5 + MNXM733050 | cytosol_1 | - | HLX43_14300 | -
MNXR152666_c1 | MNXM5 + MNXM733097 -> MNXM738702 + MNXM728603 | cytosol_1 | - | HLX43_08705 and HLX43_08720 | -
MNXR152666_c1_r | MNXM738702 + MNXM728603 -> MNXM5 + MNXM733097 | cytosol_1 | - | HLX43_13025 | -
MNXR152659_c1 | MNXM5 + MNXM733306 -> MNXM738702 + MNXM728599 | cytosol_1 | - | HLX43_02910 | -
MNXR188621_c1 | MNXM738702 + MNXM1104673 -> MNXM5 + MNXM1106156 | cytosol_1 | - | HLX43_12775 or HLX43_04090 | -
MNXR188623_c1 | MNXM9 + MNXM1106156 -> MNXM727276 + MNXM1499 | cytosol_1 | - | (HLX43_11280 and HLX43_07670 and HLX43_02320) or HLX43_02740 or (HLX43_11280 and HLX43_07670) | -
MNXR188623_c1_r | MNXM727276 + MNXM1499 -> MNXM9 + MNXM1106156 | cytosol_1 | - | - | -
MNXR191988_c1 | H2O + MNXM46 + MNXM1106156 -> MNXM1 + MNXM727276 + MNXM1108543 | cytosol_1 | - | HLX43_10535 | -
MNXR192175_c1 | MNXM1 + MNXM1105937 + MNXM1092836 -> MNXM1105762 + MNXM1104631 | cytosol_1 | - | HLX43_12000 | -
MNXR153436_c1_r | H2O + MNXM1104631 -> MNXM1104681 | cytosol_1 | - | HLX43_09775 | -
MNXR153436_c1 | MNXM1104681 -> H2O + MNXM1104631 | cytosol_1 | - | HLX43_16055 | -
MNXR192175_c1_r | MNXM1105762 + MNXM1104631 -> MNXM1 + MNXM1105937 + MNXM1092836 | cytosol_1 | - | HLX43_08330 | -
MNXR190103_c1 | MNXM1104266 + MNXM1092836 -> MNXM727276 + MNXM1104695 | cytosol_1 | - | - | -
MNXR190103_c1_r | MNXM727276 + MNXM1104695 -> MNXM1104266 + MNXM1092836 | cytosol_1 | - | HLX43_10535 | -
MNXR188337_c1 | H2O + MNXM1104266 + MNXM69 -> MNXM1 + MNXM727276 + MNXM1107192 | cytosol_1 | - | HLX43_13185 | -
MNXR153326_c1 | MNXM1 + MNXM3 + MNXM736654 -> MNXM40333 + MNXM436 | cytosol_1 | - | HLX43_14300 | -
MNXR192610_c1_r | MNXM1 + MNXM40333 + MNXM1105928 -> MNXM3 + MNXM270 | cytosol_1 | - | HLX43_02530 | -
MNXR188820_c1 | MNXM3 + MNXM58 -> MNXM11 + MNXM1103086 | cytosol_1 | - | HLX43_09350 | -
MNXR190488_c1 | MNXM3 + MNXM1103086 -> MNXM1 + MNXM40333 + MNXM1104555 | cytosol_1 | - | HLX43_15840 and HLX43_13430 | -
MNXR145906_c1 | MNXM741334 + MNXM1104555 -> MNXM1 + MNXM726339 + MNXM729079 + MNXM1103458 | cytosol_1 | - | HLX43_05260 and HLX43_00595 | -
MNXR152859_c1_r | MNXM740696 + MNXM1103458 -> MNXM727276 + MNXM2214 | cytosol_1 | - | HLX43_05360 | -
MNXR152859_c1 | MNXM727276 + MNXM2214 -> MNXM740696 + MNXM1103458 | cytosol_1 | - | HLX43_14300 | -
MNXR135718_c1 | MNXM3 + MNXM900 + MNXM740696 -> 2 MNXM1 + MNXM11 + MNXM728294 + MNXM162372 | cytosol_1 | - | HLX43_15675 | -
MNXR188820_c1_r | MNXM11 + MNXM1103086 -> MNXM3 + MNXM58 | cytosol_1 | - | HLX43_14645 or (HLX43_03595 and HLX43_09050 and HLX43_07575) | -
MNXR189826_c1 | MNXM3 + MNXM1104056 -> MNXM1 + MNXM1104453 + MNXM728294 | cytosol_1 | - | HLX43_08820 and HLX43_12840 and HLX43_12845 | -
MNXR153057_c1 | MNXM3 + MNXM1104453 -> MNXM1 + MNXM11 + MNXM728134 | cytosol_1 | - | HLX43_09460 | -
MNXR188513_c1_r | MNXM11 + MNXM1103300 -> MNXM3 + MNXM1108016 | cytosol_1 | - | HLX43_06755 or HLX43_06750 | -
MNXR188513_c1 | MNXM3 + MNXM1108016 -> MNXM11 + MNXM1103300 | cytosol_1 | - | (HLX43_13890 and HLX43_06170) or HLX43_13895 or HLX43_06165 | -
MNXR188487_c1 | MNXM729302 + MNXM3 + MNXM1103300 -> MNXM8 + 2 MNXM1 + MNXM11 + MNXM728294 | cytosol_1 | - | HLX43_05550 and HLX43_10350 | -
MNXR95451_c1_r | MNXM40333 + MNXM11 -> MNXM728294 + MNXM332 | cytosol_1 | - | HLX43_09105 | -
MNXR184496_c1_r | 3 MNXM1 + 2 MNXM332 + 2 MNXM1103715 + MNXM729102 -> 2 MNXM3 + MNXM728243 + 2 MNXM746334 | cytosol_1 | - | - | -
MNXR100348_c1 | MNXM3 + MNXM89612 -> MNXM1 + MNXM40333 + MNXM66 | cytosol_1 | - | - | -
MNXR192595_c1 | MNXM1 + MNXM1105937 + MNXM1104451 -> MNXM13 + MNXM1105762 + MNXM1104270 | cytosol_1 | - | HLX43_07200 | -
MNXR192391_c1_r | MNXM1105762 + MNXM1104173 -> MNXM1 + MNXM1105937 + MNXM1104283 | cytosol_1 | - | HLX43_10535 | -
MNXR190505_c1 | MNXM1104266 + MNXM1104283 -> MNXM727276 + MNXM1104713 | cytosol_1 | - | HLX43_07665 and HLX43_05125 and HLX43_09250 and HLX43_03580 | -
MNXR190505_c1_r | MNXM727276 + MNXM1104713 -> MNXM1104266 + MNXM1104283 | cytosol_1 | - | HLX43_05360 | -
MNXR188826_c1 | MNXM1104266 + MNXM737787 -> MNXM727276 + MNXM418 | cytosol_1 | - | HLX43_05230 | -
MNXR152929_c1 | MNXM418 + MNXM741334 + MNXM1094289 -> MNXM1 + MNXM26 + MNXM726339 + MNXM738068 + MNXM729079 | cytosol_1 | - | HLX43_04205 | -
MNXR188515_c1 | MNXM1 + MNXM1104453 + MNXM555 -> MNXM13 + MNXM11 + MNXM1108016 | cytosol_1 | - | HLX43_14915 | -
MNXR101969_c1_r | MNXM729302 + MNXM1108016 -> H2O + MNXM355 | cytosol_1 | - | HLX43_02425 | -
MNXR101969_c1 | H2O + MNXM355 -> MNXM729302 + MNXM1108016 | cytosol_1 | - | HLX43_00485 | -
MNXR99615_c1_r | MNXM729302 + MNXM39 -> H2O + MNXM1231 | cytosol_1 | - | HLX43_03075 | -
MNXR100252_c1 | MNXM729302 + MNXM3 + MNXM88512 -> MNXM1 + MNXM9 + MNXM40333 + MNXM88510 | cytosol_1 | - | HLX43_13690 | -
MNXR145557_c1 | MNXM1 + MNXM740696 + MNXM1106093 -> MNXM727276 + MNXM731940 | cytosol_1 | - | HLX43_12145 | -
MNXR189782_c1 | MNXM727276 + MNXM730605 -> MNXM1104266 + MNXM1277 | cytosol_1 | - | HLX43_05985 and HLX43_05975 and HLX43_05980 and HLX43_05990 | -
MNXR190531_c1 | MNXM741173 + MNXM1104266 -> MNXM1 + MNXM727276 + MNXM730 | cytosol_1 | - | HLX43_00445 | -
MNXR101879_c1 | MNXM10 + MNXM1 + MNXM732620 -> MNXM8 + 2 H2O | cytosol_1 | - | HLX43_01840 and HLX43_11765 | -
MNXR100066_c1 | MNXM8 + MNXM1277 -> MNXM10 + MNXM1 + MNXM1024 | cytosol_1 | - | HLX43_02150 | -
MNXR145928_c1 | MNXM1024 + MNXM1705 -> MNXM256 + MNXM730605 | cytosol_1 | - | HLX43_12840 and HLX43_08820 and HLX43_12845 | -
MNXR145675_c1 | MNXM1 + MNXM256 + MNXM732866 -> MNXM13 + MNXM739354 | cytosol_1 | - | HLX43_12960 and HLX43_00330 | -
MNXR142260_c1 | MNXM1024 + MNXM739354 -> MNXM256 + MNXM740145 | cytosol_1 | - | HLX43_05425 | -
MNXR145679_c1 | MNXM1 + MNXM256 + MNXM404 -> MNXM13 + MNXM739428 | cytosol_1 | - | - | -
MNXR146793_c1_r | MNXM256 + MNXM735017 -> MNXM1024 + MNXM3480 | cytosol_1 | - | HLX43_12780 and HLX43_07295 and HLX43_05930 and HLX43_11015 and HLX43_15850 and HLX43_10895 and HLX43_13840 | -
MNXR146793_c1 | MNXM1024 + MNXM3480 -> MNXM256 + MNXM735017 | cytosol_1 | - | HLX43_00600 | -
MNXR142260_c1_r | MNXM256 + MNXM740145 -> MNXM1024 + MNXM739354 | cytosol_1 | - | HLX43_07230 | -
MNXR100066_c1_r | MNXM10 + MNXM1 + MNXM1024 -> MNXM8 + MNXM1277 | cytosol_1 | - | HLX43_05550 and HLX43_10350 | -
MNXR153363_c1 | MNXM1277 + MNXM1104531 -> MNXM727276 + MNXM740145 | cytosol_1 | - | HLX43_05550 and HLX43_10350 | -
MNXR134818_c1 | MNXM3 + MNXM727276 + MNXM3273 -> MNXM11 + MNXM728294 + MNXM5746 | cytosol_1 | - | HLX43_06980 | -
MNXR189826_c1_r | MNXM1 + MNXM1104453 + MNXM728294 -> MNXM3 + MNXM1104056 | cytosol_1 | - | HLX43_14065 | -
MNXR189850_c1 | MNXM1104056 -> MNXM145 | cytosol_1 | - | HLX43_01910 | -
MNXR104083_c1 | MNXM145 -> MNXM186 | cytosol_1 | - | HLX43_06805 | -
MNXR104083_c1_r | MNXM186 -> MNXM145 | cytosol_1 | - | - | -
MNXR109495_c1 | MNXM145 + MNXM736417 -> MNXM1659 | cytosol_1 | - | HLX43_07345 | -
MNXR109496_c1 | MNXM1659 -> MNXM1107898 | cytosol_1 | - | HLX43_14645 or (HLX43_03595 and HLX43_09050 and HLX43_07575) | -
MNXR106812_c1 | MNXM1107898 + MNXM739946 -> MNXM258 + MNXM186 | cytosol_1 | - | HLX43_14060 or HLX43_14070 | -
MNXR106812_c1_r | MNXM258 + MNXM186 -> MNXM1107898 + MNXM739946 | cytosol_1 | - | HLX43_09930 | -
MNXR144996_c1 | MNXM37 + MNXM1107898 -> MNXM741173 + MNXM1104065 | cytosol_1 | - | HLX43_15355 | -
MNXR115917_c1 | H2O + MNXM1104065 -> MNXM729302 + MNXM1107898 | cytosol_1 | - | HLX43_01785 | -
MNXR191976_c1_r | MNXM1107898 -> MNXM1105856 | cytosol_1 | - | HLX43_03080 | -
MNXR191976_c1 | MNXM1105856 -> MNXM1107898 | cytosol_1 | - | HLX43_06810 | -
MNXR112107_c1_r | MNXM1107898 + MNXM258 -> MNXM739946 + MNXM733314 | cytosol_1 | - | HLX43_06815 | -
MNXR112107_c1 | MNXM739946 + MNXM733314 -> MNXM1107898 + MNXM258 | cytosol_1 | - | HLX43_12780 and HLX43_07295 and HLX43_05930 and HLX43_11015 and HLX43_15850 and HLX43_10895 and HLX43_13840 | -
MNXR191975_c1_r | MNXM1107898 -> MNXM1105858 | cytosol_1 | - | HLX43_01070 and HLX43_00845 | -
MNXR191975_c1 | MNXM1105858 -> MNXM1107898 | cytosol_1 | - | HLX43_11540 | -
MNXR109496_c1_r | MNXM1107898 -> MNXM1659 | cytosol_1 | - | HLX43_15610 and HLX43_00615 | -
MNXR109495_c1_r | MNXM1659 -> MNXM145 + MNXM736417 | cytosol_1 | - | HLX43_02150 | -
MNXR146193_c1 | MNXM37 + MNXM145 + MNXM739946 -> 3 H2O + MNXM1 + MNXM9 + MNXM741173 + MNXM161 | cytosol_1 | - | HLX43_11550 | -
MNXR149059_c1 | MNXM1 + MNXM738702 + MNXM728716 -> MNXM5 + MNXM728621 | cytosol_1 | - | HLX43_05360 | -
MNXR107151_c1 | MNXM5 + MNXM732052 -> MNXM1 + MNXM738702 + MNXM475 | cytosol_1 | - | HLX43_14235 and HLX43_04230 | -
MNXR190874_c1 | MNXM1 + MNXM529 -> MNXM13 + MNXM1106164 | cytosol_1 | - | (HLX43_11280 and HLX43_07670) or HLX43_02740 | -
MNXR114019_c1 | MNXM1106164 + MNXM726864 -> MNXM1140 + MNXM1108542 | cytosol_1 | - | - | -
MNXR114019_c1_r | MNXM1140 + MNXM1108542 -> MNXM1106164 + MNXM726864 | cytosol_1 | - | - | -
MNXR100555_c1 | MNXM8 + 4 MNXM1 + MNXM1104364 -> MNXM10 + MNXM1105939 | cytosol_1 | - | HLX43_05360 | -
MNXR149066_c1 | MNXM10 + MNXM1 + MNXM728591 -> MNXM8 + MNXM728540 | cytosol_1 | - | HLX43_03100 | -
MNXR149073_c1 | MNXM731940 + MNXM728540 -> MNXM13 + MNXM740696 + MNXM728595 | cytosol_1 | - | HLX43_08270 | -
MNXR152656_c1_r | MNXM1 + MNXM738702 + MNXM728595 -> MNXM5 + MNXM728731 | cytosol_1 | - | HLX43_14645 or (HLX43_03595 and HLX43_09050 and HLX43_07575) | -
MNXR134473_c1 | MNXM5 + MNXM1103600 -> MNXM1 + MNXM738702 + MNXM1103598 | cytosol_1 | - | HLX43_05035 | -
MNXR134473_c1_r | MNXM1 + MNXM738702 + MNXM1103598 -> MNXM5 + MNXM1103600 | cytosol_1 | - | HLX43_14235 and HLX43_04230 | -
MNXR152656_c1 | MNXM5 + MNXM728731 -> MNXM1 + MNXM738702 + MNXM728595 | cytosol_1 | - | (HLX43_06665 and HLX43_08200) or HLX43_08935 | -
MNXR134939_c1 | MNXM10 + MNXM1 + MNXM8011 -> MNXM8 + MNXM8010 | cytosol_1 | - | HLX43_01500 | -
MNXR95709_c1 | MNXM8 + MNXM89612 -> MNXM10 + MNXM1 + MNXM435 | cytosol_1 | - | HLX43_14235 and HLX43_04230 | -
MNXR192002_c1 | MNXM10 + 2 MNXM735438 + 2 MNXM1107903 -> MNXM8 + MNXM1 + 2 MNXM732398 | cytosol_1 | - | (HLX43_07670 and HLX43_11280) or (HLX43_07670 and HLX43_11280) or HLX43_02740 | -
MNXR105362_c1 | MNXM1 + MNXM741173 + MNXM1105116 -> H2O + MNXM13 + MNXM1104882 | cytosol_1 | - | HLX43_12840 and HLX43_08820 and HLX43_12845 | -
MNXR99706_c1 | MNXM1 + MNXM737340 + MNXM729595 -> H2O + MNXM739483 | cytosol_1 | - | HLX43_16160 or HLX43_16160 | -
MNXR99706_c1_r | H2O + MNXM739483 -> MNXM1 + MNXM737340 + MNXM729595 | cytosol_1 | - | HLX43_00700 | -
MNXR103045_c1 | MNXM1 + MNXM3 + MNXM1104391 -> MNXM40333 + MNXM1101289 | cytosol_1 | - | HLX43_14060 or HLX43_14070 | -
MNXR188922_c1 | MNXM1101289 + MNXM960 -> MNXM11 + MNXM662 | cytosol_1 | - | HLX43_13215 | -
MNXR114610_c1 | 2 MNXM1 + MNXM1101289 + MNXM2758 -> MNXM13 + MNXM11 + MNXM662 | cytosol_1 | - | HLX43_13490 or HLX43_13495 | -
MNXR114031_c1 | 2 MNXM1 + MNXM1101289 + MNXM4961 -> MNXM13 + MNXM11 + MNXM662 | cytosol_1 | - | - | -
MNXR188878_c1_r | MNXM9 + MNXM40333 + MNXM1104774 -> MNXM25 + MNXM3 + MNXM727276 | cytosol_1 | - | HLX43_01050 | -
MNXR99641_c1 | MNXM25 + MNXM232 -> MNXM737340 + MNXM191 | cytosol_1 | - | HLX43_05130 or (HLX43_06905 and HLX43_12985 and HLX43_13845) or HLX43_01340 or (HLX43_06930 and HLX43_01335) or HLX43_02740 or HLX43_05480 or HLX43_05480 | -
MNXR138059_c1_r | MNXM737340 + MNXM739527 -> MNXM722743 | cytosol_1 | - | HLX43_05155 | -
MNXR138059_c1 | MNXM722743 -> MNXM737340 + MNXM739527 | cytosol_1 | - | HLX43_06340 or HLX43_06340 | -
MNXR95945_c1 | H2O + MNXM739527 -> MNXM741175 + MNXM117 | cytosol_1 | - | HLX43_15395 and HLX43_14265 | -
MNXR102218_c1 | MNXM741175 -> MNXM729302 + MNXM114 | cytosol_1 | - | (HLX43_05200 and HLX43_05205) or HLX43_05195 | -
MNXR102302_c1 | MNXM5 + MNXM114 -> 2 MNXM1 + MNXM738702 + MNXM1105060 | cytosol_1 | - | HLX43_09645 | -
MNXR102302_c1_r | 2 MNXM1 + MNXM738702 + MNXM1105060 -> MNXM5 + MNXM114 | cytosol_1 | - | HLX43_07455 | -
MNXR102303_c1 | MNXM8 + MNXM114 -> MNXM10 + 2 MNXM1 + MNXM1105060 | cytosol_1 | - | HLX43_06985 or HLX43_06135 or HLX43_06990 | -
MNXR134933_c1 | MNXM10 + MNXM1 + MNXM8004 -> MNXM8 + MNXM8003 | cytosol_1 | - | HLX43_05550 and HLX43_10350 | -
MNXR102248_c1 | MNXM8 + H2O + MNXM1410 -> MNXM10 + 2 MNXM1 + MNXM1021 | cytosol_1 | - | HLX43_09070 | -
MNXR134938_c1 | MNXM10 + MNXM1 + MNXM8226 -> MNXM8 + MNXM8225 | cytosol_1 | - | HLX43_10080 and HLX43_10070 | -
MNXR97263_c1 | MNXM8 + MNXM3460 -> MNXM10 + MNXM1 + MNXM3482 | cytosol_1 | - | HLX43_11275 and HLX43_06495 | -
MNXR134942_c1 | MNXM10 + MNXM1 + MNXM8150 -> MNXM8 + MNXM8148 | cytosol_1 | - | HLX43_13955 | -
MNXR189650_c1 | MNXM8 + MNXM1105912 -> MNXM10 + MNXM1 + MNXM1103802 | cytosol_1 | - | HLX43_01425 and HLX43_01430 | -
MNXR134946_c1 | MNXM10 + MNXM1 + MNXM8016 -> MNXM8 + MNXM6637 | cytosol_1 | - | HLX43_12495 | -
MNXR101887_c1 | MNXM8 + MNXM394 -> MNXM1 + MNXM5 + MNXM152 | cytosol_1 | - | HLX43_06680 | -
MNXR101937_c1 | MNXM3 + MNXM152 -> MNXM40333 + MNXM394 | cytosol_1 | - | HLX43_08845 | -
MNXR190950_c1 | MNXM1103104 + MNXM394 -> MNXM1 + MNXM1104823 + MNXM152 | cytosol_1 | - | HLX43_09615 | -
MNXR190884_c1_r | MNXM1 + MNXM1104823 + MNXM735047 -> MNXM1103104 + MNXM286 | cytosol_1 | - | HLX43_03205 | -
MNXR190884_c1 | MNXM1103104 + MNXM286 -> MNXM1 + MNXM1104823 + MNXM735047 | cytosol_1 | - | HLX43_04695 and HLX43_00360 | -
MNXR190906_c1_r | MNXM1 + MNXM1104823 + MNXM436 -> MNXM1103104 + MNXM344 | cytosol_1 | - | (HLX43_00370 and HLX43_06095 and HLX43_04825) or HLX43_04825 | -
MNXR189008_c1 | MNXM1103104 + MNXM1101474 -> MNXM1 + MNXM1104823 + MNXM1102128 | cytosol_1 | - | HLX43_07480 | -
MNXR188501_c1 | MNXM3 + MNXM1102128 -> MNXM40333 + MNXM1101474 | cytosol_1 | - | HLX43_03475 | -
MNXR188728_c1 | MNXM23 + MNXM1101474 -> MNXM1 + MNXM1102128 + MNXM73 | cytosol_1 | - | HLX43_01500 | -
MNXR144707_c1_r | MNXM1102128 + MNXM6241 -> MNXM1104702 + MNXM7536 | cytosol_1 | - | HLX43_14645 or (HLX43_03595 and HLX43_09050 and HLX43_07575) | -
MNXR144707_c1 | MNXM1104702 + MNXM7536 -> MNXM1102128 + MNXM6241 | cytosol_1 | - | HLX43_05360 | -
MNXR144716_c1_r | MNXM1102128 + MNXM7536 -> MNXM1104702 + MNXM7957 | cytosol_1 | - | HLX43_04205 | -
MNXR144716_c1 | MNXM1104702 + MNXM7957 -> MNXM1102128 + MNXM7536 | cytosol_1 | - | HLX43_11605 | -
MNXR144713_c1_r | MNXM1102128 + MNXM7535 -> MNXM1104702 + MNXM7956 | cytosol_1 | - | HLX43_09680 and HLX43_02105 | -
MNXR144713_c1 | MNXM1104702 + MNXM7956 -> MNXM1102128 + MNXM7535 | cytosol_1 | - | HLX43_03960 | -
MNXR136303_c1_r | 24 MNXM1102128 + MNXM8989 -> 24 MNXM1104529 + MNXM5882 | cytosol_1 | - | HLX43_10390 | -
MNXR151858_c1_r | MNXM732761 + MNXM1104529 -> MNXM1 + MNXM1102128 + MNXM739668 | cytosol_1 | - | HLX43_13925 or HLX43_07635 | -
MNXR151999_c1_r | MNXM1102128 + MNXM2843 -> MNXM1101258 + MNXM1101902 | cytosol_1 | - | HLX43_10535 | -
MNXR151999_c1 | MNXM1101258 + MNXM1101902 -> MNXM1102128 + MNXM2843 | cytosol_1 | - | HLX43_00485 | -
MNXR136310_c1_r | 24 MNXM1102128 + MNXM8312 -> 24 MNXM1104529 + MNXM5623 | cytosol_1 | - | HLX43_15335 | -
MNXR136303_c1 | 24 MNXM1104529 + MNXM5882 -> 24 MNXM1102128 + MNXM8989 | cytosol_1 | - | HLX43_06540 | -
MNXR144706_c1_r | MNXM1102128 + MNXM6244 -> MNXM1104702 + MNXM7539 | cytosol_1 | - | HLX43_08115 | -
MNXR144706_c1 | MNXM1104702 + MNXM7539 -> MNXM1102128 + MNXM6244 | cytosol_1 | - | HLX43_08115 | -
MNXR144714_c1_r | MNXM1102128 + MNXM7540 -> MNXM1104702 + MNXM7961 | cytosol_1 | - | HLX43_00555 or HLX43_00555 | -
MNXR144714_c1 | MNXM1104702 + MNXM7961 -> MNXM1102128 + MNXM7540 | cytosol_1 | - | HLX43_08115 | -
MNXR144708_c1_r | MNXM1102128 + MNXM6243 -> MNXM1104702 + MNXM7538 | cytosol_1 | - | HLX43_04325 or HLX43_04315 or HLX43_09770 or HLX43_04325 or HLX43_04320 | -
MNXR152254_c1 | MNXM1104702 -> MNXM1104754 | cytosol_1 | - | HLX43_05325 | -
MNXR152254_c1_r | MNXM1104754 -> MNXM1104702 | cytosol_1 | - | HLX43_05550 and HLX43_10350 | -
MNXR144708_c1 | MNXM1104702 + MNXM7538 -> MNXM1102128 + MNXM6243 | cytosol_1 | - | HLX43_07165 | -
MNXR144705_c1_r | MNXM1102128 + MNXM6245 -> MNXM1104702 + MNXM7540 | cytosol_1 | - | HLX43_07445 | -
MNXR144705_c1 | MNXM1104702 + MNXM7540 -> MNXM1102128 + MNXM6245 | cytosol_1 | - | HLX43_05260 and HLX43_00595 | -
MNXR144700_c1_r | MNXM1102128 + MNXM6247 -> MNXM1104702 + MNXM7542 | cytosol_1 | - | HLX43_12145 | -
MNXR144700_c1 | MNXM1104702 + MNXM7542 -> MNXM1102128 + MNXM6247 | cytosol_1 | - | HLX43_06705 and HLX43_03575 | -
MNXR144711_c1_r | MNXM1102128 + MNXM7543 -> MNXM1104702 + MNXM4217 | cytosol_1 | - | HLX43_07200 | -
MNXR144711_c1 | MNXM1104702 + MNXM4217 -> MNXM1102128 + MNXM7543 | cytosol_1 | - | HLX43_11730 | -
MNXR144704_c1_r | MNXM1102128 + MNXM6240 -> MNXM1104702 + MNXM7535 | cytosol_1 | - | HLX43_05360 | -
MNXR144704_c1 | MNXM1104702 + MNXM7535 -> MNXM1102128 + MNXM6240 | cytosol_1 | - | HLX43_14235 and HLX43_04230 | -
MNXR144712_c1_r | MNXM1102128 + MNXM7537 -> MNXM1104702 + MNXM7958 | cytosol_1 | - | (HLX43_07670 and HLX43_11280) or (HLX43_07670 and HLX43_11280) or HLX43_02740 | -
MNXR144712_c1 | MNXM1104702 + MNXM7958 -> MNXM1102128 + MNXM7537 | cytosol_1 | - | HLX43_05130 | -
MNXR136309_c1_r | 24 MNXM1102128 + MNXM8772 -> 24 MNXM1104529 + MNXM5794 | cytosol_1 | - | HLX43_05550 and HLX43_10350 | -
MNXR136310_c1 | 24 MNXM1104529 + MNXM5623 -> 24 MNXM1102128 + MNXM8312 | cytosol_1 | - | HLX43_00620 | -
MNXR144703_c1_r | MNXM1102128 + MNXM6242 -> MNXM1104702 + MNXM7537 | cytosol_1 | - | HLX43_08195 | -
MNXR144703_c1 | MNXM1104702 + MNXM7537 -> MNXM1102128 + MNXM6242 | cytosol_1 | - | HLX43_00795 | -
MNXR144702_c1_r | MNXM1102128 + MNXM6248 -> MNXM1104702 + MNXM7543 | cytosol_1 | - | HLX43_08820 and HLX43_12840 and HLX43_12845 | -
MNXR144702_c1 | MNXM1104702 + MNXM7543 -> MNXM1102128 + MNXM6248 | cytosol_1 | - | HLX43_07665 and HLX43_09250 and HLX43_05125 and HLX43_03580 | -
MNXR144717_c1_r | MNXM1102128 + MNXM7538 -> MNXM1104702 + MNXM7959 | cytosol_1 | - | HLX43_10535 | -
MNXR144717_c1 | MNXM1104702 + MNXM7959 -> MNXM1102128 + MNXM7538 | cytosol_1 | - | HLX43_09460 | -
MNXR144709_c1_r | MNXM1102128 + MNXM7542 -> MNXM1104702 + MNXM3132 | cytosol_1 | - | HLX43_13530 | -
MNXR144709_c1 | MNXM1104702 + MNXM3132 -> MNXM1102128 + MNXM7542 | cytosol_1 | - | HLX43_12740 or HLX43_12730 | -
MNXR136305_c1_r | 24 MNXM1102128 + MNXM9122 -> 24 MNXM1104529 + MNXM5933 | cytosol_1 | - | HLX43_05550 and HLX43_10350 | -
MNXR136309_c1 | 24 MNXM1104529 + MNXM5794 -> 24 MNXM1102128 + MNXM8772 | cytosol_1 | - | HLX43_09305 | -
MNXR136311_c1_r | 24 MNXM1102128 + MNXM8765 -> 24 MNXM1104529 + MNXM5793 | cytosol_1 | - | HLX43_08330 | -
MNXR146653_c1 | MNXM1104529 + MNXM73 -> MNXM9 + MNXM731472 | cytosol_1 | - | HLX43_10385 | -
MNXR132656_c1 | MNXM9 + MNXM1103335 -> MNXM732487 + MNXM1103205 | cytosol_1 | - | HLX43_04220 | -
MNXR189820_c1 | MNXM1103205 -> MNXM1104056 | cytosol_1 | - | HLX43_11855 | -
MNXR152015_c1_r | MNXM1104056 + MNXM186 -> MNXM739946 + MNXM733314 | cytosol_1 | - | HLX43_04865 | -
MNXR152015_c1 | MNXM739946 + MNXM733314 -> MNXM1104056 + MNXM186 | cytosol_1 | - | HLX43_12145 | -
MNXR189820_c1_r | MNXM1104056 -> MNXM1103205 | cytosol_1 | - | HLX43_07815 | -
MNXR132656_c1_r | MNXM732487 + MNXM1103205 -> MNXM9 + MNXM1103335 | cytosol_1 | - | HLX43_05550 and HLX43_10350 | -
MNXR145633_c1 | MNXM9 + MNXM1104039 -> MNXM1104617 + MNXM1106068 | cytosol_1 | - | HLX43_16150 | -
MNXR188421_c1 | H2O + MNXM1104617 -> MNXM1137670 + MNXM1104527 | cytosol_1 | - | HLX43_02055 | -
MNXR188421_c1_r | MNXM1137670 + MNXM1104527 -> H2O + MNXM1104617 | cytosol_1 | - | HLX43_09460 | -